One subsystem of Hyphomicrobium-nitrativorans (paromita98/RECONSTRUCTION-OF-GENOME-SCALE-METABOLIC-MODEL), a genome-scale metabolic model of Hyphomicrobium nitrativorans: 3 reactions.

1. Sulfur:oxygen oxidoreductase, EC 1.13.11.18
   H2O + O2 + S -> H+ + Sulfite  (cytosol)

2. S-sulfanylglutathione:oxygen oxidoreductase, EC 1.13.11.18
   H2O + O2 + S-Sulfanylglutathione -> 2 H+ + GSH + Sulfite  (cytosol)

3. R08677, EC 1.13.11.18
   H+ + GSH + S <-> S-Sulfanylglutathione  (cytosol)

Subsystem: sulfide oxidation III (to sulfite)